Tryptophan metabolism in Bacteroides faecis MAJ27
Subsystem of AGORA 1.03 Bacteroides faecis MAJ27, a genome-scale metabolic model of Bacteroides faecis MAJ27. It holds 10 reactions and 9 genes.

1. anthranilate synthase, EC 4.1.3.27
   chorismate + L-glutamine -> anthranilate + L-glutamate(1-) + H+ + pyruvate  (cytosol)
   Genes: 1077285.3.peg.3635 or 1077285.3.peg.3636

2. anthranilate phosphoribosyltransferase, EC 2.4.2.18
   anthranilate + 5-Phospho-alpha-D-ribose 1-diphosphate -> Diphosphate + N-(5-Phospho-D-ribosyl)anthranilate  (cytosol)
   Genes: 1077285.3.peg.3637

3. phosphoribosylanthranilate isomerase, EC 5.3.1.24
   N-(5-Phospho-D-ribosyl)anthranilate <-> 1-(2-Carboxyphenylamino)-1-deoxy-D-ribulose 5-phosphate  (cytosol)
   Genes: 1077285.3.peg.3639

4. indole-3-glycerol-phosphate synthase, EC 4.1.1.48
   1-(2-Carboxyphenylamino)-1-deoxy-D-ribulose 5-phosphate + H+ -> C-(3-Indolyl)-glycerol 3-phosphate + CO2 + H2O  (cytosol)
   Genes: 1077285.3.peg.3638

5. tryptophan synthase (indoleglycerol phosphate), EC 4.2.1.20
   C-(3-Indolyl)-glycerol 3-phosphate + L-serine -> Glyceraldehyde 3-phosphate + H2O + L-tryptophan  (cytosol)
   Genes: 1077285.3.peg.3634 or 1077285.3.peg.3640

6. Tryptophanase (L-tryptophan) irreversible
   H2O + L-tryptophan -> Indole + Ammonium + pyruvate  (cytosol)
   Genes: g.23927.CDS.4813

7. tryptophan synthase (indole), EC 4.2.1.122, 4.2.1.20
   Indole + L-serine -> H2O + L-tryptophan  (cytosol)
   Genes: 1077285.3.peg.3634 or 1077285.3.peg.3640

8. tryptophan transaminase, EC 2.6.1.27
   2-Oxoglutarate + L-tryptophan <-> L-glutamate(1-) + Indolepyruvate  (cytosol)
   Genes: 1077285.3.peg.2462

9. tryptophan synthase (indoleglycerol phosphate), EC 4.1.2.8, 4.2.1.20
   C-(3-Indolyl)-glycerol 3-phosphate -> Glyceraldehyde 3-phosphate + Indole  (cytosol)
   Genes: 1077285.3.peg.3634 or 1077285.3.peg.3640

10. anthranilate synthase 2, EC 4.1.3.27
   chorismate + Ammonium -> anthranilate + H2O + H+ + pyruvate  (cytosol)
   Genes: 1077285.3.peg.3635 or 1077285.3.peg.3636